A KEGG organism pathway
Organism: Leptolyngbya sp. O-77 (Prokaryotes > Bacteria > Cyanobacteriota > Leptolyngbya)
Projected from a reference pathway through KEGG orthologs, so not all of it need apply to this organism.

[Reactions]
* trans-3-Chloro-2-propene-1-ol => trans-3-Chloroallyl aldehyde. trans-3-Chloro-2-propene-1-ol + NAD+ <=> trans-3-Chloroallyl aldehyde + NADH + H+ (R05233, EC 1.1.1.1). Catalysed by acetaldehyde dehydrogenase / alcohol dehydrogenase: adhE (O77CONTIG1_04148).
* cis-3-Chloro-2-propene-1-ol => cis-3-Chloroallyl aldehyde. cis-3-Chloro-2-propene-1-ol + NAD+ <=> cis-3-Chloroallyl aldehyde + NADH + H+ (R05234, EC 1.1.1.1). Catalysed by acetaldehyde dehydrogenase / alcohol dehydrogenase: adhE.
* Acetylene => Ethylene. Acetylene + Reduced ferredoxin + 2 H+ + ATP + H2O <=> Ethylene + Oxidized ferredoxin + ADP + Orthophosphate (R05496, EC 1.18.6.1). Catalysed by nitrogenase molybdenum-iron protein alpha chain: nifD_2 (O77CONTIG1_04722); nitrogenase iron protein NifH: nifH (O77CONTIG1_04723); nitrogenase molybdenum-iron protein beta chain: nifK1 (O77CONTIG1_04721).

The pathway described above: Chloroalkane and chloroalkene degradation - Leptolyngbya sp. O-77
KEGG pathway let00625
Class: Metabolism > Xenobiotics biodegradation and metabolism
